fatty acid synthesis in an organism or community that the file does not name
Subsystem of Model Exported from COBRA Toolbox (emilpaulitz/PCM), a genome-scale metabolic model of an organism or community that the file does not name. It holds 67 reactions and 23 genes.

reaction | equation | compartment | EC | gene rule | PMID
A-CoA carboxylase | Adenosine 5-triphosphate + [FA0705] CoA 2:0 [Acetyl coenzyme A] + Bicarbonate + 0.658896 prot_G00525 + 0.473828 prot_G01502 + 0.2256 prot_G01559 + 0.513437 prot_P56765 → Adenosine 5-diphosphate + Orthophosphate + H+, proton + [FA0705] CoA 3:1;O2 [Malonyl-Coenzyme A] | chloroplast | 6.4.1.2 | ATSus_1_2G36970 and ATSus_1_5G23210 and ATSus_1_5G35610 and AtCg00500 | -
enoyl-(acyl carrier protein) reductase | [FA0706] 4:1(2E)-acp [But-2-enoyl-(acyl-carrier-protein)] + Nicotinamide adenine dinucleotide - reduced + H+, proton + 0.104088 prot_G00610 → [FA0706] 4:0-acp [Butyryl-(acyl-carrier-protein)] + Nicotinamide adenine dinucleotide | chloroplast | 1.3.1.9 | ATSus_1_2G13900 | -
ketoacyl-(ACP) synthase I | [FA0706] 4:0-acp [Butyryl-(acyl-carrier-protein)] + H+, proton + Malonyl-acyl-carrier-protein + 0.021103 prot_G01291 → holo-[acyl-carrier-protein] + CO2, carbon dioxide + [FA0706] 6:1;O-acp [3-Oxohexanoyl-(acyl-carrier-protein)] | chloroplast | 2.3.1.41 | ATSus_1_5G45410 | -
malonyl-CoA:[acyl-carrier-protein] S-malonyltransferase | [FA0705] CoA 3:1;O2 [Malonyl-Coenzyme A] + holo-[acyl-carrier-protein] + 0.00561551 prot_G00488 → Malonyl-acyl-carrier-protein + Coenzyme A | chloroplast | 2.3.1.39, 2.3.1.85, 2.3.1.86, 2.3.1.- | ATSus_1_2G29300 | -
ketoacyl-(ACP) synthase III | [FA0705] CoA 2:0 [Acetyl coenzyme A] + H+, proton + Malonyl-acyl-carrier-protein + 0.352411 prot_G00374 → [FA0706] 4:0-acp [Acetoacetyl-(acyl-carrier-protein)] + CO2, carbon dioxide + Coenzyme A | chloroplast | 2.3.1.180 | ATSus_1_1G55280 | -
3-oxoacyl-(acyl-carrier-protein) reductase | [FA0706] 4:0-acp [Acetoacetyl-(acyl-carrier-protein)] + Nicotinamide adenine dinucleotide phosphate - reduced + H+, proton + 0.0223866 prot_G00131 → Nicotinamide adenine dinucleotide phosphate + [FA0706] 4:0;3OH-acp [(3R)-3-Hydroxybutanoyl-(acyl-carrier-protein)] | chloroplast | 1.1.1.100 | ATSus_1_1G32590 | -
3-hydroxyacyl-(acyl-carrier-protein) dehydratase | [FA0706] 4:0;3OH-acp [(3R)-3-Hydroxybutanoyl-(acyl-carrier-protein)] + 0.922723 prot_G00560 → [FA0706] 4:1(2E)-acp [But-2-enoyl-(acyl-carrier-protein)] + H2O, water | chloroplast | 4.2.1.59 | ATSus_1_2G21890 | -
acyl-ACP Thioesterase | H2O, water + [FA0706] 16:0-acp [Hexadecanoyl-[acyl-carrier-protein]] + 1.74689 prot_G00312 → H+, proton + holo-[acyl-carrier-protein] + [FA0101] FA 16:0 | chloroplast | 3.1.2.14 | ATSus_1_1G17330 | -
enoyl-(acyl carrier protein) reductase | Nicotinamide adenine dinucleotide - reduced + H+, proton + [FA0706] 6:1(2E)-acp [trans-Hex-2-enoyl-(acyl-carrier-protein)] + 0.104088 prot_G00610 → [FA0706] 6:0-acp [Hexanoyl-(acyl-carrier-protein)] + Nicotinamide adenine dinucleotide | chloroplast | 1.3.1.9 | ATSus_1_2G13900 | -
ketoacyl-(ACP) synthase I | H+, proton + Malonyl-acyl-carrier-protein + [FA0706] 6:0-acp [Hexanoyl-(acyl-carrier-protein)] + 0.021103 prot_G01291 → holo-[acyl-carrier-protein] + CO2, carbon dioxide + [FA0706] 8:1;O-acp [3-Oxooctanoyl-(acyl-carrier-protein)] | chloroplast | 2.3.1.41 | ATSus_1_5G45410 | -
dodecanoyl-[acyl-carrier-protein] hydrolase (reversible) | H+, proton + holo-[acyl-carrier-protein] + Dodecanoic acid + 146.683 prot_Q42561 → H2O, water + [FA0706] 12:0-acp [Lauroyl-(acyl-carrier-protein)] | chloroplast | 3.1.2.21 | At3g25110 | -
acyl-ACP Thioesterase | H2O, water + [FA0706] 16:0-acp [Hexadecanoyl-[acyl-carrier-protein]] + 1.56396 prot_G00780 → H+, proton + holo-[acyl-carrier-protein] + [FA0101] FA 16:0 | chloroplast | 3.1.2.14 | ATSus_1_3G34240 | -
enoyl-(acyl carrier protein) reductase | Nicotinamide adenine dinucleotide - reduced + H+, proton + [FA0706] 8:1(2E)-acp [trans-Oct-2-enoyl-(acyl-carrier-protein)] + 0.104088 prot_G00610 → [FA0706] 8:0-acp [Octanoyl-(acyl-carrier-protein)] + Nicotinamide adenine dinucleotide | chloroplast | 1.3.1.9 | ATSus_1_2G13900 | -
ketoacyl-(ACP) synthase I | H+, proton + Malonyl-acyl-carrier-protein + [FA0706] 8:0-acp [Octanoyl-(acyl-carrier-protein)] + 0.021103 prot_G01291 → holo-[acyl-carrier-protein] + CO2, carbon dioxide + [FA0706] 10:1;O-acp [3-Oxodecanoyl-(acyl-carrier-protein)] | chloroplast | 2.3.1.41 | ATSus_1_5G45410 | -
dodecanoyl-[acyl-carrier-protein] hydrolase (reversible) | H+, proton + holo-[acyl-carrier-protein] + Dodecanoic acid + 3.57146 prot_Q9SV64 → H2O, water + [FA0706] 12:0-acp [Lauroyl-(acyl-carrier-protein)] | chloroplast | 3.1.2.21 | At4g13050 | -
acyl-ACP Thioesterase | H2O, water + [FA0706] 18:0-acp [Stearoyl-(acyl-carrier-protein)] + 1.74689 prot_G00312 → H+, proton + holo-[acyl-carrier-protein] + [FA0101] FA 18:0 | chloroplast | 3.1.2.14 | ATSus_1_1G17330 | -
enoyl-(acyl carrier protein) reductase | Nicotinamide adenine dinucleotide - reduced + H+, proton + [FA0706] 10:1(2E)-acp [10:1(2E)-acp [trans-Dec-2-enoyl-(acyl-carrier-protein)]] + 0.104088 prot_G00610 → [FA0706] 10:0-acp [Decanoyl-(acyl-carrier-protein)] + Nicotinamide adenine dinucleotide | chloroplast | 1.3.1.9 | ATSus_1_2G13900 | -
ketoacyl-(ACP) synthase I | H+, proton + Malonyl-acyl-carrier-protein + [FA0706] 10:0-acp [Decanoyl-(acyl-carrier-protein)] + 0.021103 prot_G01291 → holo-[acyl-carrier-protein] + CO2, carbon dioxide + [FA0706] 12:1;O-acp [3-Oxododecanoyl-(acyl-carrier-protein)] | chloroplast | 2.3.1.41 | ATSus_1_5G45410 | -
octanoyl-[acyl-carrier protein] hydrolase (reversible) | holo-[acyl-carrier-protein] + Octanoic acid + 0.447505 prot_standard → H2O, water + [FA0706] 8:0-acp [Octanoyl-(acyl-carrier-protein)] | chloroplast | 3.1.2.21 | - | -
acyl-ACP Thioesterase | H2O, water + [FA0706] 18:0-acp [Stearoyl-(acyl-carrier-protein)] + 1.56396 prot_G00780 → H+, proton + holo-[acyl-carrier-protein] + [FA0101] FA 18:0 | chloroplast | 3.1.2.14 | ATSus_1_3G34240 | -
enoyl-(acyl carrier protein) reductase | Nicotinamide adenine dinucleotide - reduced + H+, proton + [FA0706] 12:1(2E)-acp [trans-Dodec-2-enoyl-(acyl-carrier-protein)] + 0.104088 prot_G00610 → [FA0706] 12:0-acp [Lauroyl-(acyl-carrier-protein)] + Nicotinamide adenine dinucleotide | chloroplast | 1.3.1.9 | ATSus_1_2G13900 | -
ketoacyl-(ACP) synthase I | H+, proton + Malonyl-acyl-carrier-protein + [FA0706] 12:0-acp [Lauroyl-(acyl-carrier-protein)] + 0.021103 prot_G01291 → holo-[acyl-carrier-protein] + CO2, carbon dioxide + [FA0706] 14:1;O-acp [3-Oxotetradecanoyl-(acyl-carrier-protein)] | chloroplast | 2.3.1.41 | ATSus_1_5G45410 | -
decanoyl-[acyl-carrier protein] hydrolase (reversible) | H+, proton + holo-[acyl-carrier-protein] + Decanoic acid + 0.447505 prot_standard → H2O, water + [FA0706] 10:0-acp [Decanoyl-(acyl-carrier-protein)] | chloroplast | 3.1.2.21 | - | -
acyl-ACP Thioesterase | H2O, water + [FA0706] 18:1(9Z)-acp [Oleoyl-(acyl-carrier-protein)] + 1.74689 prot_G00312 → H+, proton + holo-[acyl-carrier-protein] + [FA0101] FA 18:1(9Z) | chloroplast | 3.1.2.14 | ATSus_1_1G17330 | -
enoyl-(acyl carrier protein) reductase | Nicotinamide adenine dinucleotide - reduced + H+, proton + [FA0706] 14:1(2E)-acp [trans-Tetradec-2-enoyl-(acyl-carrier-protein)] + 0.104088 prot_G00610 → [FA0706] 14:0-acp [Tetradecanoyl-(acyl-carrier-protein)] + Nicotinamide adenine dinucleotide | chloroplast | 1.3.1.9 | ATSus_1_2G13900 | -
ketoacyl-(ACP) synthase I | H+, proton + Malonyl-acyl-carrier-protein + [FA0706] 14:0-acp [Tetradecanoyl-(acyl-carrier-protein)] + 0.021103 prot_G01291 → holo-[acyl-carrier-protein] + CO2, carbon dioxide + [FA0706] 16:1;O-acp [3-Oxohexadecanoyl-(acyl-carrier-protein)] | chloroplast | 2.3.1.41 | ATSus_1_5G45410 | -
3-oxoacyl-(acyl-carrier-protein) reductase | Nicotinamide adenine dinucleotide phosphate - reduced + H+, proton + [FA0706] 16:1;O-acp [3-Oxohexadecanoyl-(acyl-carrier-protein)] + 0.0223866 prot_G00131 → Nicotinamide adenine dinucleotide phosphate + [FA0706] 16:0;O-acp [(3R)-3-Hydroxypalmitoyl-(acyl-carrier-protein)] | chloroplast | 1.1.1.100 | ATSus_1_1G32590 | -
3-hydroxyacyl-(acyl-carrier-protein) dehydratase | [FA0706] 16:0;O-acp [(3R)-3-Hydroxypalmitoyl-(acyl-carrier-protein)] + 0.922723 prot_G00560 → H2O, water + [FA0706] 16:1(2E)-acp [trans-Hexadec-2-enoyl-(acyl-carrier-protein)] | chloroplast | 4.2.1.59 | ATSus_1_2G21890 | -
acyl-ACP Thioesterase | H2O, water + [FA0706] 18:1(9Z)-acp [Oleoyl-(acyl-carrier-protein)] + 1.56396 prot_G00780 → H+, proton + holo-[acyl-carrier-protein] + [FA0101] FA 18:1(9Z) | chloroplast | 3.1.2.14 | ATSus_1_3G34240 | -
enoyl-(acyl carrier protein) reductase | Nicotinamide adenine dinucleotide - reduced + H+, proton + [FA0706] 16:1(2E)-acp [trans-Hexadec-2-enoyl-(acyl-carrier-protein)] + 0.104088 prot_G00610 → [FA0706] 16:0-acp [Hexadecanoyl-[acyl-carrier-protein]] + Nicotinamide adenine dinucleotide | chloroplast | 1.3.1.9 | ATSus_1_2G13900 | -
ketoacyl-(ACP) synthase II | H+, proton + Malonyl-acyl-carrier-protein + [FA0706] 16:0-acp [Hexadecanoyl-[acyl-carrier-protein]] + 0.447505 prot_standard → holo-[acyl-carrier-protein] + CO2, carbon dioxide + [FA0706] 18:1;O-acp [3-Oxostearoyl-(acyl-carrier-protein)] | chloroplast | 2.3.1.179 | - | -
3-oxoacyl-(acyl-carrier-protein) reductase | Nicotinamide adenine dinucleotide phosphate - reduced + H+, proton + [FA0706] 18:1;O-acp [3-Oxostearoyl-(acyl-carrier-protein)] + 0.0223866 prot_G00131 → Nicotinamide adenine dinucleotide phosphate + [FA0706] 18:0;O-acp [(R)-3-Hydroxyoctadecanoyl-(acyl-carrier-protein)] | chloroplast | 1.1.1.100 | ATSus_1_1G32590 | -
3-hydroxyacyl-(acyl-carrier-protein) dehydratase | [FA0706] 18:0;O-acp [(R)-3-Hydroxyoctadecanoyl-(acyl-carrier-protein)] + 0.922723 prot_G00560 → H2O, water + [FA0706] 18:1(2E)-acp [trans-Octadec-2-enoyl-(acyl-carrier-protein)] | chloroplast | 4.2.1.59 | ATSus_1_2G21890 | -
dodecanoyl-[acyl-carrier-protein] hydrolase | H2O, water + [FA0706] 12:0-acp [Lauroyl-(acyl-carrier-protein)] + 0.00288514 prot_Q42561 → H+, proton + holo-[acyl-carrier-protein] + Dodecanoic acid | chloroplast | 3.1.2.21 | At3g25110 | -
enoyl-(acyl carrier protein) reductase | Nicotinamide adenine dinucleotide - reduced + H+, proton + [FA0706] 18:1(2E)-acp [trans-Octadec-2-enoyl-(acyl-carrier-protein)] + 0.104088 prot_G00610 → [FA0706] 18:0-acp [Stearoyl-(acyl-carrier-protein)] + Nicotinamide adenine dinucleotide | chloroplast | 1.3.1.9 | ATSus_1_2G13900 | -
stearoyl-(acyl-carrier-protein) 9-desaturase | O2, oxygen + 2 H+, proton + 2 Reduced ferredoxin + [FA0706] 18:0-acp [Stearoyl-(acyl-carrier-protein)] + 12.5921 prot_G00190 → 2 H2O, water + 2 Oxidized ferredoxin + [FA0706] 18:1(9Z)-acp [Oleoyl-(acyl-carrier-protein)] | chloroplast | 1.14.19.2 | ATSus_1_1G42360 | -
dodecanoyl-[acyl-carrier-protein] hydrolase | H2O, water + [FA0706] 12:0-acp [Lauroyl-(acyl-carrier-protein)] + 0.00298494 prot_Q9SV64 → H+, proton + holo-[acyl-carrier-protein] + Dodecanoic acid | chloroplast | 3.1.2.21 | At4g13050 | -
3-oxoacyl-(acyl-carrier-protein) reductase | Nicotinamide adenine dinucleotide phosphate - reduced + H+, proton + [FA0706] 6:1;O-acp [3-Oxohexanoyl-(acyl-carrier-protein)] + 0.0223866 prot_G00131 → Nicotinamide adenine dinucleotide phosphate + [FA0706] 6:0;O-acp [(R)-3-Hydroxyhexanoyl-(acyl-carrier-protein)] | chloroplast | 1.1.1.100 | ATSus_1_1G32590 | -
3-hydroxyacyl-(acyl-carrier-protein) dehydratase | [FA0706] 6:0;O-acp [(R)-3-Hydroxyhexanoyl-(acyl-carrier-protein)] + 0.922723 prot_G00560 → H2O, water + [FA0706] 6:1(2E)-acp [trans-Hex-2-enoyl-(acyl-carrier-protein)] | chloroplast | 4.2.1.59 | ATSus_1_2G21890 | -
octanoyl-[acyl-carrier protein] hydrolase | H2O, water + [FA0706] 8:0-acp [Octanoyl-(acyl-carrier-protein)] + 0.447505 prot_standard → holo-[acyl-carrier-protein] + Octanoic acid | chloroplast | 3.1.2.21 | - | -
decanoyl-[acyl-carrier protein] hydrolase | H2O, water + [FA0706] 10:0-acp [Decanoyl-(acyl-carrier-protein)] + 0.447505 prot_standard → H+, proton + holo-[acyl-carrier-protein] + Decanoic acid | chloroplast | 3.1.2.21 | - | -
3-oxoacyl-(acyl-carrier-protein) reductase | Nicotinamide adenine dinucleotide phosphate - reduced + H+, proton + [FA0706] 8:1;O-acp [3-Oxooctanoyl-(acyl-carrier-protein)] + 0.0223866 prot_G00131 → Nicotinamide adenine dinucleotide phosphate + [FA0706] 8:1;O-acp [(3R)-3-Hydroxyoctanoyl-(acyl-carrier-protein)] | chloroplast | 1.1.1.100 | ATSus_1_1G32590 | -
3-hydroxyacyl-(acyl-carrier-protein) dehydratase | [FA0706] 8:1;O-acp [(3R)-3-Hydroxyoctanoyl-(acyl-carrier-protein)] + 0.922723 prot_G00560 → H2O, water + [FA0706] 8:1(2E)-acp [trans-Oct-2-enoyl-(acyl-carrier-protein)] | chloroplast | 4.2.1.59 | ATSus_1_2G21890 | -
tetradecanoyl-[acyl-carrier protein] hydrolase | H2O, water + [FA0706] 14:0-acp [Tetradecanoyl-(acyl-carrier-protein)] + 1.8649 prot_Q42561 → holo-[acyl-carrier-protein] + Tetradecanoic acid | chloroplast | 3.1.2.14 | At3g25110 | -
tetradecanoyl-[acyl-carrier protein] hydrolase | H2O, water + [FA0706] 14:0-acp [Tetradecanoyl-(acyl-carrier-protein)] + 1.92941 prot_Q9SV64 → holo-[acyl-carrier-protein] + Tetradecanoic acid | chloroplast | 3.1.2.14 | At4g13050 | -
3-hydroxyacyl-(acyl-carrier-protein) dehydratase | [FA0706] 8:1;O-acp [(3R)-3-Hydroxyoctanoyl-(acyl-carrier-protein)] + 0.918761 prot_G01223 → H2O, water + [FA0706] 8:1(2E)-acp [trans-Oct-2-enoyl-(acyl-carrier-protein)] | chloroplast | 4.2.1.59 | ATSus_1_5G18440 | -
3-oxoacyl-(acyl-carrier-protein) reductase | Nicotinamide adenine dinucleotide phosphate - reduced + H+, proton + [FA0706] 10:1;O-acp [3-Oxodecanoyl-(acyl-carrier-protein)] + 0.0223866 prot_G00131 → Nicotinamide adenine dinucleotide phosphate + [FA0706] 10:0;O-acp [(R)-3-Hydroxydecanoyl-(acyl-carrier-protein)] | chloroplast | 1.1.1.100 | ATSus_1_1G32590 | -
3-hydroxyacyl-(acyl-carrier-protein) dehydratase | [FA0706] 10:0;O-acp [(R)-3-Hydroxydecanoyl-(acyl-carrier-protein)] + 0.922723 prot_G00560 → H2O, water + [FA0706] 10:1(2E)-acp [10:1(2E)-acp [trans-Dec-2-enoyl-(acyl-carrier-protein)]] | chloroplast | 4.2.1.59 | ATSus_1_2G21890 | -
3-hydroxyacyl-(acyl-carrier-protein) dehydratase | [FA0706] 10:0;O-acp [(R)-3-Hydroxydecanoyl-(acyl-carrier-protein)] + 0.918761 prot_G01223 → H2O, water + [FA0706] 10:1(2E)-acp [10:1(2E)-acp [trans-Dec-2-enoyl-(acyl-carrier-protein)]] | chloroplast | 4.2.1.59 | ATSus_1_5G18440 | -
3-oxoacyl-(acyl-carrier-protein) reductase | Nicotinamide adenine dinucleotide phosphate - reduced + H+, proton + [FA0706] 12:1;O-acp [3-Oxododecanoyl-(acyl-carrier-protein)] + 0.0223866 prot_G00131 → Nicotinamide adenine dinucleotide phosphate + [FA0706] 12:0;O-acp [(R)-3-Hydroxydodecanoyl-(acyl-carrier-protein)] | chloroplast | 1.1.1.100 | ATSus_1_1G32590 | -
3-hydroxyacyl-(acyl-carrier-protein) dehydratase | [FA0706] 12:0;O-acp [(R)-3-Hydroxydodecanoyl-(acyl-carrier-protein)] + 0.922723 prot_G00560 → H2O, water + [FA0706] 12:1(2E)-acp [trans-Dodec-2-enoyl-(acyl-carrier-protein)] | chloroplast | 4.2.1.59 | ATSus_1_2G21890 | -
3-hydroxyacyl-(acyl-carrier-protein) dehydratase | [FA0706] 12:0;O-acp [(R)-3-Hydroxydodecanoyl-(acyl-carrier-protein)] + 0.918761 prot_G01223 → H2O, water + [FA0706] 12:1(2E)-acp [trans-Dodec-2-enoyl-(acyl-carrier-protein)] | chloroplast | 4.2.1.59 | ATSus_1_5G18440 | -
3-oxoacyl-(acyl-carrier-protein) reductase | Nicotinamide adenine dinucleotide phosphate - reduced + H+, proton + [FA0706] 14:1;O-acp [3-Oxotetradecanoyl-(acyl-carrier-protein)] + 0.0223866 prot_G00131 → Nicotinamide adenine dinucleotide phosphate + [FA0706] 14:0;O-acp [(3R)-3-Hydroxytetradecanoyl-(acyl-carrier-protein)] | chloroplast | 1.1.1.100 | ATSus_1_1G32590 | -
3-hydroxyacyl-(acyl-carrier-protein) dehydratase | [FA0706] 14:0;O-acp [(3R)-3-Hydroxytetradecanoyl-(acyl-carrier-protein)] + 0.922723 prot_G00560 → H2O, water + [FA0706] 14:1(2E)-acp [trans-Tetradec-2-enoyl-(acyl-carrier-protein)] | chloroplast | 4.2.1.59 | ATSus_1_2G21890 | -
3-hydroxyacyl-(acyl-carrier-protein) dehydratase | [FA0706] 14:0;O-acp [(3R)-3-Hydroxytetradecanoyl-(acyl-carrier-protein)] + 0.918761 prot_G01223 → H2O, water + [FA0706] 14:1(2E)-acp [trans-Tetradec-2-enoyl-(acyl-carrier-protein)] | chloroplast | 4.2.1.59 | ATSus_1_5G18440 | -
stearoyl-(acyl-carrier-protein) 9-desaturase | O2, oxygen + 2 H+, proton + 2 Reduced ferredoxin + [FA0706] 18:0-acp [Stearoyl-(acyl-carrier-protein)] + 13.0613 prot_G00598 → 2 H2O, water + 2 Oxidized ferredoxin + [FA0706] 18:1(9Z)-acp [Oleoyl-(acyl-carrier-protein)] | chloroplast | 1.14.19.2 | ATSus_1_2G42660 | -
stearoyl-(acyl-carrier-protein) 9-desaturase | O2, oxygen + 2 H+, proton + 2 Reduced ferredoxin + [FA0706] 18:0-acp [Stearoyl-(acyl-carrier-protein)] + 13.5112 prot_G00910 → 2 H2O, water + 2 Oxidized ferredoxin + [FA0706] 18:1(9Z)-acp [Oleoyl-(acyl-carrier-protein)] | chloroplast | 1.14.19.2 | ATSus_1_3G11680 | -
stearoyl-(acyl-carrier-protein) 9-desaturase | O2, oxygen + 2 H+, proton + 2 Reduced ferredoxin + [FA0706] 18:0-acp [Stearoyl-(acyl-carrier-protein)] + 13.1341 prot_G00680 → 2 H2O, water + 2 Oxidized ferredoxin + [FA0706] 18:1(9Z)-acp [Oleoyl-(acyl-carrier-protein)] | chloroplast | 1.14.19.2 | ATSus_1_3G11690 | -
stearoyl-(acyl-carrier-protein) 9-desaturase | O2, oxygen + 2 H+, proton + 2 Reduced ferredoxin + [FA0706] 18:0-acp [Stearoyl-(acyl-carrier-protein)] + 12.9675 prot_G00920 → 2 H2O, water + 2 Oxidized ferredoxin + [FA0706] 18:1(9Z)-acp [Oleoyl-(acyl-carrier-protein)] | chloroplast | 1.14.19.2 | ATSus_1_3G11700 | -
stearoyl-(acyl-carrier-protein) 9-desaturase | O2, oxygen + 2 H+, proton + 2 Reduced ferredoxin + [FA0706] 18:0-acp [Stearoyl-(acyl-carrier-protein)] + 13.1212 prot_G01518 → 2 H2O, water + 2 Oxidized ferredoxin + [FA0706] 18:1(9Z)-acp [Oleoyl-(acyl-carrier-protein)] | chloroplast | 1.14.19.2 | ATSus_1_5G23900 | -
stearoyl-(acyl-carrier-protein) 9-desaturase | O2, oxygen + 2 H+, proton + 2 Reduced ferredoxin + [FA0706] 18:0-acp [Stearoyl-(acyl-carrier-protein)] + 12.9512 prot_G01444 → 2 H2O, water + 2 Oxidized ferredoxin + [FA0706] 18:1(9Z)-acp [Oleoyl-(acyl-carrier-protein)] | chloroplast | 1.14.19.2 | ATSus_1_5G23910 | -
3-hydroxyacyl-(acyl-carrier-protein) dehydratase | [FA0706] 6:0;O-acp [(R)-3-Hydroxyhexanoyl-(acyl-carrier-protein)] + 0.918761 prot_G01223 → H2O, water + [FA0706] 6:1(2E)-acp [trans-Hex-2-enoyl-(acyl-carrier-protein)] | chloroplast | 4.2.1.59 | ATSus_1_5G18440 | -
3-hydroxyacyl-(acyl-carrier-protein) dehydratase | [FA0706] 18:0;O-acp [(R)-3-Hydroxyoctadecanoyl-(acyl-carrier-protein)] + 0.918761 prot_G01223 → H2O, water + [FA0706] 18:1(2E)-acp [trans-Octadec-2-enoyl-(acyl-carrier-protein)] | chloroplast | 4.2.1.59 | ATSus_1_5G18440 | -
3-hydroxyacyl-(acyl-carrier-protein) dehydratase | [FA0706] 16:0;O-acp [(3R)-3-Hydroxypalmitoyl-(acyl-carrier-protein)] + 0.918761 prot_G01223 → H2O, water + [FA0706] 16:1(2E)-acp [trans-Hexadec-2-enoyl-(acyl-carrier-protein)] | chloroplast | 4.2.1.59 | ATSus_1_5G18440 | -
3-hydroxyacyl-(acyl-carrier-protein) dehydratase | [FA0706] 4:0;3OH-acp [(3R)-3-Hydroxybutanoyl-(acyl-carrier-protein)] + 0.918761 prot_G01223 → [FA0706] 4:1(2E)-acp [But-2-enoyl-(acyl-carrier-protein)] + H2O, water | chloroplast | 4.2.1.59 | ATSus_1_5G18440 | -
malonyl-CoA:[acyl-carrier-protein] S-malonyltransferase (reversible) | Malonyl-acyl-carrier-protein + Coenzyme A + 0.00561551 prot_G00488 → [FA0705] CoA 3:1;O2 [Malonyl-Coenzyme A] + holo-[acyl-carrier-protein] | chloroplast | 2.3.1.39, 2.3.1.85, 2.3.1.86, 2.3.1.- | ATSus_1_2G29300 | -
A-CoA carboxylase | Adenosine 5-triphosphate + [FA0705] CoA 2:0 [Acetyl coenzyme A] + Bicarbonate + 0.658896 prot_G00525 + 0.241694 prot_G01474 + 0.473828 prot_G01502 + 0.513437 prot_P56765 → Adenosine 5-diphosphate + Orthophosphate + H+, proton + [FA0705] CoA 3:1;O2 [Malonyl-Coenzyme A] | chloroplast | 6.4.1.2 | ATSus_1_2G36970 and ATSus_1_5G24050 and ATSus_1_5G35610 and AtCg00500 | -